One subsystem of combine_halo_meta100_iML1515_gap_fill_with_core_biomass_without_missing_genes (Halo-GEM), a genome-scale metabolic model of an organism that the file does not name: 150 reactions and 130 genes.

- NADPH + glutathione disulfide + H+ <-> 2 glutathione + NADP+ in the cytosol. Glutathione oxidoreductase (EC 1.8.1.7), encoded by g3876.
- glutathione + H2O -> L-cysteinylglycine + L-glutamate in the cytosol. Glutathione hydralase (periplasmic) (EC 3.4.19.-, 3.4.19.13), encoded by g2260.
- (3R)-3-hydroxy-2-oxo-4 phosphooxybutanoate + L-glutamate <-> 2-oxoglutarate + 4-phosphooxy-L-threonine in the cytosol. O-Phospho-4-hydroxy-L-threonine:2-oxoglutarate aminotransferase (EC 2.6.1.52), encoded by g0040.
- 4-phosphooxy-L-threonine + 1-deoxy-D-xylulose 5-phosphate + NAD+ -> CO2 + NADH + H+ + pyridoxine 5'-phosphate + phosphate + 2 H2O in the cytosol. Pyridoxine 5'-phosphate synthase, encoded by g0277 and g0987.
- oxygen + pyridoxine 5'-phosphate -> hydrogen peroxide + pyridoxal 5'-phosphate in the cytosol. Pyridoxine 5'-phosphate oxidase (EC 1.4.3.5), encoded by g3844.
- D-alanine + pyridoxal 5'-phosphate -> pyridoxamine 5'-phosphate + pyruvate in the cytosol. D-alanine transaminase, encoded by g2818 or g0652 or g2359.
- oxygen + pyridoxamine 5'-phosphate + H2O -> ammonium + hydrogen peroxide + pyridoxal 5'-phosphate in the cytosol. Pyridoxamine 5'-phosphate oxidase (EC 1.4.3.5), encoded by g3844.
- L-alanine + pyridoxal 5'-phosphate -> pyridoxamine 5'-phosphate + pyruvate in the cytosol. Alanine transaminase, encoded by g2818 or g0652.
- D-glyceraldehyde 3-phosphate + H+ + pyruvate -> CO2 + 1-deoxy-D-xylulose 5-phosphate in the cytosol. 1-deoxy-D-xylulose 5-phosphate synthase (EC 2.2.1.7), encoded by g1736.
- 1-deoxy-D-xylulose 5-phosphate + NADPH + H+ -> 2-C-methyl-D-erythritol 4-phosphate + NADP+ in the cytosol. 1-deoxy-D-xylulose reductoisomerase (EC 1.1.1.267), encoded by g2465.
- 2-C-methyl-D-erythritol 4-phosphate + CTP + H+ -> 4-(cytidine 5'-diphospho)-2-C-methyl-D-erythritol + diphosphate in the cytosol. 2-C-methyl-D-erythritol 4-phosphate cytidylyltransferase (EC 2.7.7.60), encoded by g1003.
- 4-(cytidine 5'-diphospho)-2-C-methyl-D-erythritol + ATP -> 2-phospho-4-(cytidine 5'-diphospho)-2-C-methyl-D-erythritol + ADP + H+ in the cytosol. 4-(cytidine 5'-diphospho)-2-C-methyl-D-erythritol kinase (EC 2.7.1.148), encoded by g3160.
- 2-phospho-4-(cytidine 5'-diphospho)-2-C-methyl-D-erythritol -> 2-C-methyl-D-erythritol-2,4-cyclodiphosphate + CMP in the cytosol. 2-C-methyl-D-erythritol 2,4-cyclodiphosphate synthase (EC 4.6.1.12), encoded by g1002.
- ATP + 2-iminoacetate + 1-deoxy-D-xylulose 5-phosphate + NADPH + H+ + IscS with bound sulfur -> AMP + CO2 + NADP+ + diphosphate + 4-methyl-5-(2-phosphooxyethyl)thiazole + 2 H2O + IscS sulfur acceptor protein in the cytosol. Thiazole phosphate synthesis, no gene assigned.
- L-cysteine + IscS sulfur acceptor protein -> L-alanine + IscS with bound sulfur in the cytosol. ISC Cysteine desulfuration, encoded by g2613.
- L-alanine + 7-Hydroxy-7-oxoheptanoyl-[acyl-carrier protein] -> 8-amino-7-oxononanoate + Acyl carrier protein + CO2 in the cytosol. 8-amino-7-oxononanoate synthase (EC 2.3.1.47), encoded by g2566.
- 8-amino-7-oxononanoate + S-Adenosyl-L-methionine <-> 7,8-diaminopelargonate + S-adenosyl-4-methylsulfanyl-2-oxobutanoate in the cytosol. Adenosylmethionine-8-amino-7-oxononanoate transaminase (EC 2.6.1.62), encoded by g2562.
- ATP + CO2 + 7,8-diaminopelargonate -> ADP + dethiobiotin + 3 H+ + phosphate in the cytosol. Dethiobiotin synthase (EC 6.3.3.3), encoded by g2563.
- [2Fe-2S] iron-sulfur cluster + dethiobiotin + S-Adenosyl-L-methionine -> [2Fe-1S] desulfurated iron-sulfur cluster + biotin + 5'-deoxyadenosine + L-methionine + H+ in the cytosol. Biotin synthase, encoded by g2567.
- [2Fe-1S] desulfurated iron-sulfur cluster + ATP + H2O + SufBCD scaffold complex + SufSE with bound sulfur -> ADP + 5 H+ + phosphate + SufBCD with bound [2Fe-2S] cluster + SufSE sulfur acceptor complex in the cytosol. SUF [2Fe-2S] regeneration, encoded by g3316 and g3317 and g3318 and g3319 and g3858.
- ATP + FADH2 + 2 Fe2+ + H2O + SufBCD with bound [2Fe-2S] cluster + 2 SufSE with bound sulfur -> ADP + FAD + 7 H+ + phosphate + SufBCD with two bound [2Fe-2S] clusters + 2 SufSE sulfur acceptor complex in the cytosol. SUF [2Fe-2S] Synthesis II, encoded by g3316 and g3317 and g3318 and g3319 and g3858.
- FADH2 + 2 H+ + SufBCD with two bound [2Fe-2S] clusters -> FAD + SufBCD with bound [4Fe-4S] cluster in the cytosol. SUF [4Fe-4S] Reduction, encoded by g3316 and g3317 and g3318.
- 4 H+ + SufBCD with bound [4Fe-4S] cluster -> [4Fe-4S] iron-sulfur cluster + SufBCD scaffold complex in the cytosol. SUF [4Fe-4S] Transfer, encoded by g2612 and g3316 and g3317 and g3318.
- [4Fe-4S] iron-sulfur cluster + NAD+ + H+ + 2 S-Adenosyl-L-methionine + Octanoate (protein bound) -> [2Fe-2S] iron-sulfur cluster + 2 5'-deoxyadenosine + 2 Fe2+ + 2 L-methionine + NADH + Lipoate (protein bound) in the cytosol. Lipoate synthase, encoded by g3568.
- 5'-deoxyadenosine + H2O -> adenine + 5'-deoxyribose in the cytosol. 5'-deoxyadenosine nuclosidase, encoded by g3916.
- Fe2+ + sirohydrochlorin -> 3 H+ + siroheme in the cytosol. Sirohydrochlorin ferrochelatase (EC 4.99.1.4), encoded by g3651 or g2847.
- Fe2+ + protoporphyrin IX -> ferroheme b + 2 H+ in the cytosol. Ferrochelatase (EC 4.99.1.1), encoded by g0702.
- (2E,6E)-farnesyl diphosphate + ferroheme b + H2O -> ferroheme o + diphosphate in the cytosol. Heme O synthase (EC 2.5.1.-), encoded by g3728 or g2899.
- ATP + FADH2 + 2 Fe2+ + H2O + SufBCD scaffold complex + 2 SufSE with bound sulfur -> ADP + FAD + 7 H+ + phosphate + SufBCD with bound [2Fe-2S] cluster + 2 SufSE sulfur acceptor complex in the cytosol. SUF [2Fe-2S] Synthesis, encoded by g3316 and g3317 and g3318 and g3319 and g3858.
- 4 H+ + SufBCD with bound [2Fe-2S] cluster -> [2Fe-2S] iron-sulfur cluster + SufBCD scaffold complex in the cytosol. SUF [2Fe-2S] Transfer, encoded by g2612 and g3316 and g3317 and g3318.
- L-cysteine + SufSE sulfur acceptor complex -> L-alanine + SufSE with bound sulfur in the cytosol. SUF Cysteine desulfuration, encoded by g3319 and g3858.
- pyridoxal 5'-phosphate + H2O -> pyridoxal + phosphate in the cytosol. Pyridoxal 5-phosphate phosphatase (EC 3.1.3.74), encoded by g3048.
- ATP + L-cysteine + L-glutamate -> ADP + gamma-L-glutamyl-L-cysteine + H+ + phosphate in the cytosol. Gamma-glutamylcysteine synthetase (EC 6.3.2.2), encoded by g0615.
- ATP + glycine + gamma-L-glutamyl-L-cysteine -> ADP + glutathione + H+ + phosphate in the cytosol. Glutathione synthetase (EC 6.3.2.3), encoded by g1965.
- 7,8-dihydropteroate + ATP + L-glutamate -> ADP + 7,8-dihydrofolate monoglutamate + H+ + phosphate in the cytosol. Dihydrofolate synthase (EC 6.3.2.12, 6.3.2.17), encoded by g3639.
- 7,8-dihydrofolate monoglutamate + NADPH + H+ <-> NADP+ + Tetrahydrofolate in the cytosol. Dihydrofolate reductase (EC 1.5.1.3), encoded by g0597.
- D-ribulose 5-phosphate -> formate + H+ + 3,4-dihydroxy-2-butanone 4-phosphate in the cytosol. 3,4-Dihydroxy-2-butanone-4-phosphate synthase (EC 4.1.99.12), encoded by g0632.
- 5-amino-6-(D-ribitylamino)uracil + 3,4-dihydroxy-2-butanone 4-phosphate -> 6,7-dimethyl-8-(1-D-ribityl)lumazine + phosphate + 2 H2O in the cytosol. Riboflavin synthase (EC 2.5.1.78, 2.5.1.9), encoded by g0631.
- 2 6,7-dimethyl-8-(1-D-ribityl)lumazine -> 5-amino-6-(D-ribitylamino)uracil + riboflavin in the cytosol. Riboflavin synthase (EC 2.5.1.9), encoded by g3666.
- ATP + riboflavin -> ADP + FMN + H+ in the cytosol. Riboflavin kinase (EC 2.7.1.26), encoded by g1339.
- ATP + FMN + H+ -> FAD + diphosphate in the cytosol. FMN adenylyltransferase (EC 2.7.7.2), encoded by g1339.
- FMN + H2O -> phosphate + riboflavin in the cytosol. Acid phosphatase (FMN), encoded by g1803.
- NADPH + H+ + riboflavin -> Reduced riboflavin + NADP+ in the cytosol. Flavin reductase (EC 1.5.1.30, 1.5.1.41), encoded by g2481.
- NADH + H+ + riboflavin -> Reduced riboflavin + NAD+ in the cytosol. Flavin reductase (NAD) (EC 1.5.1.36, 1.5.1.41), encoded by g2481.
- FMN + NADPH + H+ -> FMNH2 + NADP+ in the cytosol. FMN reductase (EC 1.5.1.-, 1.5.1.38, 1.5.1.39), encoded by g2481 or g0801.
- FMN + NADH + H+ -> FMNH2 + NAD+ in the cytosol. FMN reductase (EC 1.5.1.-, 1.5.1.36, 1.5.1.39, 1.5.1.41, 1.5.1.42), encoded by g2481.
- ATP + 1-deoxy-D-xylulose -> ADP + 1-deoxy-D-xylulose 5-phosphate + H+ in the cytosol. 1-Deoxy-D-xylulose kinase (EC 2.7.1.-), encoded by g3007.
- NAD+ + H2O -> AMP + beta-nicotinamide D-ribonucleotide + 2 H+ in the cytosol. NAD diphosphatase (EC 3.6.1.22, 3.6.1.9), encoded by g2719 or g3778.
- ATP + beta-nicotinamide D-ribonucleotide + H+ -> NAD+ + diphosphate in the cytosol. Nicotinamide-nucleotide adenylyltransferase (EC 2.7.7.1, 2.7.7.18), encoded by g3902 or g3558.
- beta-nicotinamide D-ribonucleotide + H2O -> ammonium + beta-nicotinate D-ribonucleotide in the cytosol. Nicotinamide-nucleotide amidase (EC 3.5.1.42), encoded by g2696.
- 5,6-dimethylbenzimidazole + beta-nicotinate D-ribonucleotide -> N1-(5-Phospho-alpha-D-ribosyl)-5,6-dimethylbenzimidazole + nicotinate + H+ in the cytosol. Nicotinate-nucleotide dimethylbenzimidazole phosphoribosyltransferase (EC 2.4.2.21), encoded by g3435.
- ATP + 4-amino-2-methyl-5-pyrimidinemethanol -> ADP + 4-amino-2-methyl-5-(phosphooxymethyl)pyrimidine + H+ in the cytosol. Hydroxymethylpyrimidine kinase (ATP) (EC 2.7.1.49), encoded by g1795 or g2152 or g2917 or g1907.
- 4-amino-2-methyl-5-(phosphooxymethyl)pyrimidine + ATP -> ADP + 4-amino-2-methyl-5-(diphosphooxymethyl)pyrimidine in the cytosol. Phosphomethylpyrimidine kinase (EC 2.7.4.7), encoded by g1795 or g2152 or g2917 or g1907.
- NADPH + H+ + L-Glutamyl-tRNA(Glu) -> GLT-tRNAs + (S)-4-amino-5-oxopentanoate + NADP+ in the cytosol. Glutamyl-tRNA reductase (EC 1.2.1.70), encoded by g3163.
- (S)-4-amino-5-oxopentanoate <-> 5-aminolevulinate in the cytosol. Glutamate-1-semialdehyde aminotransferase (EC 5.4.3.8), encoded by g1908.
- 2 5-aminolevulinate -> porphobilinogen + H+ + 2 H2O in the cytosol. Porphobilinogen synthase (EC 4.2.1.24), encoded by g1201.
- 4 porphobilinogen + H2O -> 4 ammonium + preuroporphyrinogen in the cytosol. Hydroxymethylbilane synthase (EC 2.5.1.61, 4.3.1.8), encoded by g1811.
- preuroporphyrinogen -> uroporphyrinogen-III + H2O in the cytosol. Uroporphyrinogen-III synthase (EC 4.2.1.75), encoded by g1812.
- 2 S-Adenosyl-L-methionine + uroporphyrinogen-III -> 2 S-adenosyl-L-homocysteine + precorrin-2 + H+ in the cytosol. Uroporphyrinogen methyltransferase (EC 2.1.1.107), encoded by g3651 or g2847.
- precorrin-2 + NAD+ -> NADH + H+ + sirohydrochlorin in the cytosol. Sirohydrochlorin dehydrogenase (NAD) (EC 1.3.1.76), encoded by g3651 or g2847.
- 4 H+ + uroporphyrinogen-III -> 4 CO2 + coproporphyrinogen III in the cytosol. Uroporphyrinogen decarboxylase (uroporphyrinogen III) (EC 4.1.1.37), encoded by g1741.
- coproporphyrinogen III + oxygen + 2 H+ -> 2 CO2 + protoporphyrinogen IX + 2 H2O in the cytosol. Coproporphyrinogen oxidase (O2 required) (EC 1.3.3.3), encoded by g2580.
- coproporphyrinogen III + 2 S-Adenosyl-L-methionine -> 2 CO2 + 2 5'-deoxyadenosine + 2 L-methionine + protoporphyrinogen IX in the cytosol. Oxygen Independent coproporphyrinogen-III oxidase (EC 1.3.98.3, 1.3.99.22), encoded by g1117 or g1919.
- ATP + NAD+ -> ADP + NADP+ + H+ in the cytosol. NAD kinase (EC 2.7.1.23), encoded by g3337.
- GTP + 3 H2O -> 2,5-diamino-6-(5-phospho-D-ribosylamino)pyrimidin-4(3H)-one + formate + diphosphate + 2 H+ in the cytosol. GTP cyclohydrolase II (25drapp) (EC 3.5.4.25), encoded by g0632 or g2948 or g1740.
- 2,5-diamino-6-(5-phospho-D-ribosylamino)pyrimidin-4(3H)-one + H+ + H2O -> ammonium + 5-amino-6-(5-phospho-D-ribosylamino)uracil in the cytosol. Diaminohydroxyphosphoribosylaminopryrimidine deaminase (25drapp) (EC 3.5.4.26), encoded by g0633.
- 5-amino-6-(5-phospho-D-ribosylamino)uracil + NADPH + H+ -> 5-amino-6-(5-phospho-D-ribitylamino)uracil + NADP+ in the cytosol. 5-amino-6-(5-phosphoribosylamino)uracil reductase (EC 1.1.1.193), encoded by g0633.
- 5-amino-6-(5-phospho-D-ribitylamino)uracil + H2O -> 5-amino-6-(D-ribitylamino)uracil + phosphate in the cytosol. Pyrimidine phosphatase (EC 3.1.3.-, 3.1.3.104), encoded by g1803.
- FADH2 + 2 Fe3+ -> FAD + 2 Fe2+ + 2 H+ in the cytosol. Fe(III) reduction, encoded by g2481.
- FAD + NADH + H+ -> FADH2 + NAD+ in the cytosol. FAD reductase (EC 1.5.1.36, 1.5.1.37, 1.5.1.45), encoded by g2481.
- ATP + GDP -> AMP + ppGpp + H+ in the cytosol. GDP diphosphokinase (EC 2.7.6.5), encoded by g1857 or g0272 or g1858.
- ATP + GTP -> AMP + pppGpp + H+ in the cytosol. GTP diphosphokinase (EC 2.7.6.5), encoded by g0272.
- ATP + 5-(2-hydroxyethyl)-4-methylthiazole -> ADP + H+ + 4-methyl-5-(2-phosphooxyethyl)thiazole in the cytosol. Hydroxyethylthiazole kinase (EC 2.7.1.50), encoded by g2153.
- CoA + Apoprotein -> adenosine 3',5'-bisphosphate + Acyl carrier protein + H+ in the cytosol. Acyl-carrier protein synthase (EC 2.7.8.7), encoded by g0276.
- chorismate + L-glutamine -> 4-amino-4-deoxychorismate + L-glutamate in the cytosol. 4-amino-4-deoxychorismate synthase (EC 2.6.1.85), encoded by g3201 and g3226.
- 4-amino-4-deoxychorismate -> 4-aminobenzoate + H+ + pyruvate in the cytosol. 4-aminobenzoate synthase (EC 4.1.3.38), encoded by g0318.
- (7,8-dihydropterin-6-yl)methyl diphosphate + 4-aminobenzoate -> 7,8-dihydropteroate + diphosphate in the cytosol. Dihydropteroate synthase (EC 2.5.1.15), encoded by g2288.
- chorismate -> 4-Hydroxybenzoate + pyruvate in the cytosol. Chorismate pyruvate lyase (EC 4.1.3.40), encoded by g0318.
- 4-Hydroxybenzoate + all-trans-octaprenyl diphosphate -> 3-octaprenyl-4-hydroxybenzoate + diphosphate in the cytosol. Hydroxybenzoate octaprenyltransferase (EC 2.5.1.39), encoded by g1846.
- 3-octaprenyl-4-hydroxybenzoate + H+ -> 2-octaprenylphenol + CO2 in the cytosol. Octaprenyl-hydroxybenzoate decarboxylase (EC 4.1.1.98), encoded by g2480.
- 2-octaprenylphenol + NADPH + oxygen + H+ -> 3-(all-trans-octaprenyl)benzene-1,2-diol + NADP+ + H2O in the cytosol. 2-Octaprenylphenol hydroxylase (NADPH), encoded by g1956.
- 3-(all-trans-octaprenyl)benzene-1,2-diol + S-Adenosyl-L-methionine -> 2-methoxy-6-(all-trans-octaprenyl)phenol + S-adenosyl-L-homocysteine + H+ in the cytosol. 2-octaprenyl-6-hydroxyphenol methylase (EC 2.1.1.222), encoded by g3884.
- 2-methoxy-6-(all-trans-octaprenyl)phenol + NADPH + oxygen + H+ -> 2-Octaprenyl-6-methoxy-1,4-benzoquinol + NADP+ + H2O in the cytosol. 2-octaprenyl-6-methoxyphenol hydroxylase (NADPH), encoded by g1955.
- 2-Octaprenyl-6-methoxy-1,4-benzoquinol + S-Adenosyl-L-methionine -> 2-Octaprenyl-3-methyl-6-methoxy- 1,4-benzoquinol + S-adenosyl-L-homocysteine + H+ in the cytosol. 2-Octaprenyl-6-methoxy-benzoquinol methylase (EC 2.1.1.201), encoded by g1193.
- 2-Octaprenyl-3-methyl-6-methoxy- 1,4-benzoquinol + NADPH + oxygen + H+ -> NADP+ + 3-demethylubiquinol-8 + H2O in the cytosol. 2-Octaprenyl-3-methyl-6-methoxy-1,4-benzoquinol hydroxylase (NADPHl), encoded by g2662.
- 3-demethylubiquinol-8 + S-Adenosyl-L-methionine -> S-adenosyl-L-homocysteine + ubiquinol-8 + H+ in the cytosol. 3-Dimethylubiquinonol 3-methyltransferase (EC 2.1.1.64), encoded by g3884.
- (E)-4-hydroxy-3-methylbut-2-en-1-yl diphosphate + NADH + H+ -> dimethylallyl diphosphate + NAD+ + H2O in the cytosol. 1-hydroxy-2-methyl-2-(E)-butenyl 4-diphosphate reductase (dmpp) (EC 1.17.1.2), encoded by g1335.
- dimethylallyl diphosphate + isopentenyl diphosphate -> geranyl diphosphate + diphosphate in the cytosol. Dimethylallyltranstransferase (EC 2.5.1.1), encoded by g1735.
- isopentenyl diphosphate + geranyl diphosphate -> (2E,6E)-farnesyl diphosphate + diphosphate in the cytosol. Geranyltranstransferase (EC 2.5.1.10), encoded by g1735.
- 8 isopentenyl diphosphate + (2E,6E)-farnesyl diphosphate -> Undecaprenyl diphosphate + 8 diphosphate in the cytosol. Undecaprenyl diphosphate synthase (EC 2.5.1.-, 2.5.1.31), encoded by g2463.
- 5 isopentenyl diphosphate + (2E,6E)-farnesyl diphosphate -> all-trans-octaprenyl diphosphate + 5 diphosphate in the cytosol. Octaprenyl pyrophosphate synthase (EC 2.5.1.90), encoded by g2227.
- 1,4-dihydroxy-2-naphthoate + all-trans-octaprenyl diphosphate + H+ -> CO2 + demethylmenaquinol-8 + diphosphate in the cytosol. 1,4-dihydroxy-2-naphthoate octaprenyltransferase (EC 2.5.1.74), encoded by g0140.
- demethylmenaquinol-8 + S-Adenosyl-L-methionine -> S-adenosyl-L-homocysteine + H+ + menaquinol-8 in the cytosol. S-adenosylmethione:2-demthylmenaquinole methyltransferase (menaquinone 8) (EC 2.1.1.163), encoded by g1193.
- (E)-4-hydroxy-3-methylbut-2-en-1-yl diphosphate + NADH + H+ -> isopentenyl diphosphate + NAD+ + H2O in the cytosol. 1-hydroxy-2-methyl-2-(E)-butenyl 4-diphosphate reductase (ipdp) (EC 1.17.1.2), encoded by g1335.
- L-aspartate + H+ -> beta-alanine + CO2 in the cytosol. Aspartate 1-decarboxylase (EC 4.1.1.11, 4.1.1.15), encoded by g2300.
- ATP + beta-alanine + (R)-pantoate -> AMP + (R)-pantothenate + diphosphate + H+ in the cytosol. Pantothenate synthase (EC 6.3.2.1), encoded by g2301.
- ATP + (R)-pantothenate -> (R)-4'-phosphopantothenate + ADP + H+ in the cytosol. Pantothenate kinase (EC 2.7.1.33), no gene assigned.
- (R)-4'-phosphopantothenate + CTP + L-cysteine -> CMP + diphosphate + H+ + (R)-4'-phosphopantothenoyl-L-cysteine in the cytosol. Phosphopantothenate-cysteine ligase (EC 6.3.2.5), encoded by g2442.
- H+ + (R)-4'-phosphopantothenoyl-L-cysteine -> CO2 + 4'-phosphopantetheine in the cytosol. Phosphopantothenoylcysteine decarboxylase (EC 4.1.1.36), encoded by g2442.
- ATP + 4'-phosphopantetheine + H+ -> 3'-dephospho-CoA + diphosphate in the cytosol. Pantetheine-phosphate adenylyltransferase (EC 2.7.7.3), encoded by g1222.
- ATP + 3'-dephospho-CoA -> ADP + CoA + H+ in the cytosol. Dephospho-CoA kinase (EC 2.7.1.24), encoded by g0029.
- ATP + thiamine phosphate -> ADP + thiamine diphosphate in the cytosol. Thiamine-phosphate kinase (EC 2.7.4.16), encoded by g0629.
- 3-methyl-2-oxobutanoate + 5-10-Methylenetetrahydrofolate + H2O -> 2-dehydropantoate + Tetrahydrofolate in the cytosol. 3-methyl-2-oxobutanoate hydroxymethyltransferase (EC 2.1.2.11), encoded by g2302.
- 2-dehydropantoate + NADPH + H+ -> (R)-pantoate + NADP+ in the cytosol. 2-dehydropantoate 2-reductase (EC 1.1.1.169), encoded by g0241 or g1281.
- GTP + H2O -> 7,8-dihydroneopterin 3'-triphosphate + formate + H+ in the cytosol. GTP cyclohydrolase I (EC 3.5.4.16), encoded by g0085.
- 7,8-dihydroneopterin 3'-triphosphate + H2O -> Dihydroneopterin monophosphate + diphosphate + H+ in the cytosol. Dihydroneopterin triphosphate pyrophosphatase (EC 3.6.1.67), no gene assigned.
- Dihydroneopterin monophosphate + H2O -> Dihydroneopterin + phosphate in the cytosol. Dihydroneopterin monophosphate dephosphorylase (EC 3.6.1.-), no gene assigned.
- Dihydroneopterin <-> Dihydromonapterin in the cytosol. Dihydroneopterin epimerase, encoded by g0981.
- Dihydroneopterin <-> 6-(hydroxymethyl)-7,8-dihydropterin + glycolaldehyde in the cytosol. Dihydroneopterin aldolase reversible (EC 4.1.2.25), encoded by g0981.
- 6-(hydroxymethyl)-7,8-dihydropterin + ATP -> AMP + (7,8-dihydropterin-6-yl)methyl diphosphate + H+ in the cytosol. 6-hydroxymethyl-dihydropterin pyrophosphokinase (EC 2.7.6.3), encoded by g2303.
- L-aspartate + Ubiquinone-8 -> ubiquinol-8 + H+ + Iminoaspartate in the cytosol. L-aspartate oxidase, encoded by g3240.
- glycerone phosphate + Iminoaspartate -> phosphate + quinolinate + 2 H2O in the cytosol. Quinolinate synthase (EC 2.5.1.72), encoded by g1172.
- 2 H+ + 5-phospho-alpha-D-ribose 1-diphosphate + quinolinate -> CO2 + beta-nicotinate D-ribonucleotide + diphosphate in the cytosol. Nicotinate-nucleotide diphosphorylase (carboxylating) (EC 2.4.2.19), encoded by g1145.
- fumarate + L-aspartate -> H+ + succinate + Iminoaspartate in the cytosol. L-aspartate oxidase (EC 1.5.99.-), encoded by g3240.
- Menaquinone 8 + L-aspartate -> H+ + menaquinol-8 + Iminoaspartate in the cytosol. L-aspartate oxidase, encoded by g3240.
- L-aspartate + oxygen -> hydrogen peroxide + H+ + Iminoaspartate in the cytosol. L-aspartate oxidase (EC 1.4.3.16), encoded by g3240.
- ATP + Cbl + H+ <-> adenosylcobalamin + triphosphate in the cytosol. Cob(I)alamin adenosyltransferase (EC 2.5.1.17), encoded by g0424.
- ATP + Cobinamide + H+ <-> adenosylcobinamide + triphosphate in the cytosol. Cobinamide adenyltransferase (EC 2.5.1.17), encoded by g0424 or g3456.
- NAD+ + S-(hydroxymethyl)glutathione <-> S-formylglutathione + NADH + H+ in the cytosol. Formaldehyde dehydrogenase (EC 1.1.1.-, 1.1.1.284), encoded by g0971.
- S-formylglutathione + H2O -> formate + glutathione + H+ in the cytosol. S-Formylglutathione hydralase (EC 3.1.2.12), encoded by g0970.
- D-erythrose 4-phosphate + NAD+ + H2O <-> 4-phospho-D-erythronate + NADH + 2 H+ in the cytosol. Erythrose 4-phosphate dehydrogenase (EC 1.2.1.72), encoded by g3401 or g1979.
- 4-phospho-D-erythronate + NAD+ <-> (3R)-3-hydroxy-2-oxo-4 phosphooxybutanoate + NADH + H+ in the cytosol. Erythronate 4-phosphate (4per) dehydrogenase (EC 1.1.1.290), encoded by g3099.
- NAD+ + H2O + 5-amino-1-(5-phospho-D-ribosyl)imidazole -> 4-amino-2-methyl-5-(phosphooxymethyl)pyrimidine + 2 formate + NADH + 3 H+ in the cytosol. 4-amino-2-methyl-5-phosphomethylpyrimidine synthetase, encoded by g2916.
- malonyl-CoA + S-Adenosyl-L-methionine -> S-adenosyl-L-homocysteine + Malonyl-CoA methyl ester in the cytosol. Malonyl-CoA methyltransferase, encoded by g2564.
- Malonyl-CoA methyl ester + Malonyl-acyl-carrierprotein- + H+ -> CO2 + CoA + 3-Oxo-glutaryl-[acyl-carrier protein] methyl ester in the cytosol. 3-Oxo-glutaryl-[ACP] methyl ester synthase, encoded by g3259.
- NADPH + H+ + 3-Oxo-glutaryl-[acyl-carrier protein] methyl ester -> 3-Hydroxyglutaryl-ACP-methyl-ester + NADP+ in the cytosol. 3-Oxo-glutaryl-[ACP] methyl ester reductase, encoded by g0321.
- 3-Hydroxyglutaryl-ACP-methyl-ester -> Enoylglutaryl-ACP-methyl-esters + H2O in the cytosol. 3-Oxo-glutaryl-[ACP] methyl ester dehydratase (EC 4.2.1.59), encoded by g2471.
- Enoylglutaryl-ACP-methyl-esters + NADPH + H+ -> Glutaryl-ACP-methyl-esters + NADP+ in the cytosol. Enoylglutaryl-[ACP] methyl ester reductase (EC 1.3.1.10), encoded by g0106.
- Glutaryl-ACP-methyl-esters + Malonyl-acyl-carrierprotein- + H+ -> Acyl carrier protein + CO2 + 3-Oxo-pimeloyl-[acyl-carrier protein] methyl ester in the cytosol. 3-Oxo-pimeloyl-[ACP] methyl ester synthase, encoded by g2077.
- NADPH + H+ + 3-Oxo-pimeloyl-[acyl-carrier protein] methyl ester -> 3-hydroxypimeloyl-ACP-methyl-esters + NADP+ in the cytosol. 3-Oxo-pimeloyl-[ACP] methyl ester reductase, encoded by g0321.
- 3-hydroxypimeloyl-ACP-methyl-esters -> Enoylpimeloyl-ACP-methyl-esters + H2O in the cytosol. 3-Oxo-pimeloyl-[ACP] methyl ester dehydratase (EC 4.2.1.59), encoded by g2471.
- Enoylpimeloyl-ACP-methyl-esters + NADPH + H+ -> NADP+ + O-[S-(6-methoxycarbonylhexanoyl)pantetheine-4'-phosphoryl]-L-serine(1-) residue in the cytosol. Enoylpimeloyl-[ACP] methyl ester reductase (EC 1.3.1.10), encoded by g0106.
- O-[S-(6-methoxycarbonylhexanoyl)pantetheine-4'-phosphoryl]-L-serine(1-) residue + H2O -> methanol + 7-Hydroxy-7-oxoheptanoyl-[acyl-carrier protein] in the cytosol. Pimeloyl-[ACP] methyl ester esterase (EC 3.1.1.85), encoded by g2565.
- molybdopterin adenine dinucleotide + 2 H+ + Tungstate -> AMP + Cu2+ + H2O + Tungsten binding cofactor in the cytosol. Tungsten pterin cofactor synthase, encoded by g1428.
- molybdopterin adenine dinucleotide + Tungsten binding cofactor -> AMP + Cu2+ + Tungsten bispterin cofactor in the cytosol. Tungsten bispterin cofactor synthase, encoded by g1428.
- GTP + H+ + Tungsten bispterin cofactor -> diphosphate + Tungsten bispterin cofactor mono-guanine dinucleotide in the cytosol. Tungsten bispterin guanine dinucleotide synthase (single GDP), encoded by g1427 or (g1427 and g3673).
- GTP + H+ + Tungsten bispterin cofactor mono-guanine dinucleotide -> diphosphate + Tungsten bispterin cofactor guanine dinucleotide in the cytosol. Tungsten bispterin guanine dinucleotide synthase, encoded by g1427 or (g1427 and g3673).
- molybdate + molybdopterin adenine dinucleotide + 2 H+ -> AMP + Cu2+ + H2O + Molybdenum cofactor in the cytosol. Molybdenum cofactor synthase, encoded by g1428.
- molybdopterin adenine dinucleotide + Molybdenum cofactor -> AMP + bis(molybdenum cofactor) + Cu2+ in the cytosol. Bis-molybdenum cofactor synthase, encoded by g1428.
- bis(molybdenum cofactor) + GTP + H+ -> diphosphate + Bis-molybdopterin mono-guanine dinucleotide in the cytosol. Bis-molybdopterin guanine dinucleotide synthase (single GDP), encoded by g1427 or (g1427 and g3673).
- GTP + H+ + Bis-molybdopterin mono-guanine dinucleotide -> diphosphate + Bis-molybdopterin guanine dinucleotide in the cytosol. Bis-molybdopterin guanine dinucleotide synthase, encoded by g1427 or (g1427 and g3673).
- GTP + H+ + Molybdenum cofactor -> diphosphate + Molybdopterin guanine dinucleotide in the cytosol. Molybdopterin guanine dinucleotide synthase, encoded by g1427 or (g1427 and g3673).
- ammonium + ATP + 7-carboxy-7-deazaguanine -> preQ0 + ADP + H+ + phosphate + H2O in the cytosol. 7-cyano-7-carbaguanine synthase (EC 6.3.4.20), encoded by g3695.
- preQ0 + 2 NADPH + 3 H+ -> preQ1 + 2 NADP+ in the cytosol. 7-cyano-7-deazaguanine reductase (EC 1.7.1.13), encoded by g3108.
- NADPH + S-Adenosyl-L-methionine + L-tyrosine -> 5'-deoxyadenosine + P-Cresol + 2-iminoacetate + L-methionine + NADP+ + H+ in the cytosol. Tyrosine lyase (EC 4.1.99.19), encoded by g1775.
- ATP + H+ + MoaD Protein with carboxylate -> diphosphate + MoaD Protein with bound AMP in the cytosol. Molybdopterin synthase sulfurylase, encoded by g3167.
- GTP + H2O -> diphosphate + Cyclic pyranopterin monophosphate in the cytosol. Cyclic pyranopterin monophosphate synthase (EC 4.1.99.18), encoded by g0141 and g3674.
- H+ + Octanoyl-ACP (n-C8:0ACP) -> Acyl carrier protein + Octanoate (protein bound) in the cytosol. Lipoyl(octanoyl) transferase, encoded by g3567.
- prephenate + S-Adenosyl-L-methionine -> 3-phenyl-2-oxopropanoate + H2O + Carboxy-S-adenosyl-L-methionine in the cytosol. Carboxy-S-adenosyl-L-methionine synthase, encoded by g0458.
- ammonium + ATP + nicotinate adenine dinucleotide -> AMP + NAD+ + diphosphate + H+ in the cytosol. NAD synthase (nh3) (EC 6.3.1.5, 6.3.5.1), no gene assigned.

Genes: g2818, g0652, g2359, g3651, g2847, g2580, g3876, g0633, g0632, g1339, g1803, g3666, g1735, g1812, g1741, g3007, g2719, g3778, g3902, g3558, g1795, g2152, g2917, g1907, g0631, g2463, g2442, g3844, g0040, g3163, g3728, g2899, g1908, g2077, g3884, g2303, g1222, g2465, g2480, g0241, g1281, g3337, g3048, g1736, g3160, g1002, g2948, g1740, g1145, g2227, g2481, g0801, g1857, g0272, g1858, g0702, g1846, g0029, g2153, g0276, g3201, g3226, g0318, g1335, g2696, g2300, g0629, g3259, g3916, g2563, g0615, g0277, g0987, g1201, g2302, g0085, g3639, g3240, g2288, g1172, g0424, g3456, g0971, g1811, g1003, g3435, g3401, g1979, g0597, g2562, g2301, g3099, g1965, g3319, g3858, g3316, g3317, g3318, g1117, g1919, g0106, g0321, g1193, g0970, g0140, g2916, g2471, g2260, g2564, g2613, g2612, g1428, g1427, g3673, g0981, g2567, g3695, g3108, g1775, g2566, g2565, g3167, g0141, g3674, g3567, g3568, g1955, g2662, g1956, g0458

Subsystem: Cofactor and Prosthetic Group Biosynthesis